acrylonitrile degradation I in an organism or community that the file does not name
Subsystem of GCA_003086375-draft (mjrimon/Sulfolobus-panGEM), a genome-scale metabolic model of an organism or community that the file does not name. It holds 7 reactions and 1 gene.

- H2O + Acetamide => NH3 + Acetate in the cytosol. Acetamide amidohydrolase (EC 3.5.1.4), encoded by PVU71069.1.
- H2O + H+ + 2-Phenylacetamide => NH3 + PACT in the cytosol. 2-phenylacetamide amidohydrolase (EC 3.5.1.4), encoded by PVU71069.1.
- H2O + Indole-3-acetamide => NH3 + Indoleacetate in the cytosol. Indole-3-acetamide amidohydrolase (EC 3.5.1.4), encoded by PVU71069.1.
- H2O + 4-Guanidinobutanamide => NH3 + 4-Guanidinobutanoate in the cytosol. 4-Guanidinobutanamide amidohydrolase (EC 3.5.1.4), encoded by PVU71069.1.
- H2O + Acrylamide => NH3 + Acrylate in the cytosol. AMID5 (EC 3.5.1.4), encoded by PVU71069.1.
- H2O + Benzamide => NH3 + Benzoate in the cytosol. Acylamide aminohydrolase (EC 3.5.1.4), encoded by PVU71069.1.
- H2O + Monocarboxylic acid amide => NH3 + Carboxylic acid in the cytosol. Monocarboxylic acid amide amidohydrolase (EC 3.5.1.4), encoded by PVU71069.1.